Metabolic pathways - Streptomyces viridifaciens (part 5 of 9)
KEGG pathway svr01100
Organism: Streptomyces viridifaciens (Prokaryotes > Bacteria > Actinomycetota > Streptomyces)
Derived from the reference map by orthology, which does not show that the pathway is active here.

## Ergothioneine biosynthesis, bacteria, histidine => ergothioneine (module M01062, partly present)
4) gamma-L-Glutamyl-S-(hercyn-2-yl)-L-cysteine S-oxide <=> S-(Hercyn-2-yl)-L-cysteine S-oxide. gamma-L-Glutamyl-S-(hercyn-2-yl)-L-cysteine S-oxide + H2O <=> S-(Hercyn-2-yl)-L-cysteine S-oxide + L-Glutamate (R11021, EC 3.5.1.118). Catalysed by gamma-glutamyl hercynylcysteine S-oxide hydrolase: egtC (CP971_05380).
5) S-(Hercyn-2-yl)-L-cysteine S-oxide <=> Ergothioneine. Reaction R11023. No gene is listed for this step.

## Phenylalanine biosynthesis, chorismate => phenylpyruvate => phenylalanine (module M00024, partly present)
1) Chorismate <=> Prephenate (R01715, EC 5.4.99.5). Catalysed by chorismate mutase: CP971_21670.
2) Prephenate <=> Phenylpyruvate. Prephenate <=> Phenylpyruvate + H2O + CO2 (R01373, EC 4.2.1.51). Catalysed by prephenate dehydratase: pheA (CP971_15910).
3) Phenylpyruvate <=> L-Phenylalanine. L-Phenylalanine + 2-Oxoglutarate <=> Phenylpyruvate + L-Glutamate (R00694, EC 2.6.1.1, 2.6.1.9). Catalysed by aspartate aminotransferase: CP971_19445; histidinol-phosphate aminotransferase: CP971_02360, CP971_09065, hisC, CP971_24845.

## GABA (gamma-Aminobutyrate) shunt (module M00027, partly present)
1) L-Glutamate <=> 4-Aminobutanoate. Reaction R00261. No gene is listed for this step.
2) 4-Aminobutanoate <=> Succinate semialdehyde. 4-Aminobutanoate + 2-Oxoglutarate <=> Succinate semialdehyde + L-Glutamate (R01648, EC 2.6.1.19). Catalysed by 4-aminobutyrate aminotransferase: CP971_03330; 4-aminobutyrate aminotransferase / (S)-3-amino-2-methylpropionate transaminase / 5-aminovalerate transaminase: gabT (CP971_22065).
3) Succinate semialdehyde <=> Succinate. Succinate semialdehyde + NAD+ + H2O <=> Succinate + NADH + H+ (R00713, EC 1.2.1.16). Catalysed by succinate-semialdehyde dehydrogenase / glutarate-semialdehyde dehydrogenase: CP971_20015, CP971_28820. Alternatively: Succinate semialdehyde + NADP+ + H2O <=> Succinate + NADPH + H+ (R00714, EC 1.2.1.16, 1.2.1.79). Catalysed by succinate-semialdehyde dehydrogenase / glutarate-semialdehyde dehydrogenase: CP971_20015, CP971_28820.

## Methionine degradation (module M00035, partly present)
1) L-Methionine <=> S-Adenosyl-L-methionine. Orthophosphate + Diphosphate + S-Adenosyl-L-methionine <=> ATP + L-Methionine + H2O (R00177, EC 2.5.1.6). Catalysed by S-adenosylmethionine synthetase: CP971_27385.
2) S-Adenosyl-L-methionine <=> S-Adenosyl-L-homocysteine. Reaction R04858. No gene is listed for this step.
3) S-Adenosyl-L-homocysteine <=> L-Homocysteine. S-Adenosyl-L-homocysteine + H2O <=> Adenosine + L-Homocysteine (R00192, EC 3.13.2.1). Catalysed by adenosylhomocysteinase: CP971_20775.
4) L-Serine + L-Homocysteine <=> L-Cystathionine. L-Serine + L-Homocysteine <=> L-Cystathionine + H2O (R01290, EC 4.2.1.22). Catalysed by cystathionine beta-synthase: CP971_13330, CP971_27520.

## C1-unit interconversion, prokaryotes (module M00140, partly present)
1) Tetrahydrofolate <=> 5,10-Methylenetetrahydrofolate. 5,10-Methylenetetrahydrofolate + Glycine + H2O <=> Tetrahydrofolate + L-Serine (R00945, EC 2.1.2.1). Catalysed by glycine hydroxymethyltransferase: CP971_05230, CP971_11560, CP971_11945, CP971_29495, CP971_33700.
2) 5,10-Methylenetetrahydrofolate <=> 5,10-Methenyltetrahydrofolate. 5,10-Methylenetetrahydrofolate + NADP+ <=> 5,10-Methenyltetrahydrofolate + NADPH (R01220, EC 1.5.1.5). Catalysed by methylenetetrahydrofolate dehydrogenase (NADP+) / methenyltetrahydrofolate cyclohydrolase: CP971_20140.
3) 5,10-Methenyltetrahydrofolate <=> 10-Formyltetrahydrofolate. 5,10-Methenyltetrahydrofolate + H2O <=> 10-Formyltetrahydrofolate + H+ (R01655, EC 3.5.4.9). Catalysed by methylenetetrahydrofolate dehydrogenase (NADP+) / methenyltetrahydrofolate cyclohydrolase: CP971_20140.
4) 10-Formyltetrahydrofolate <=> Tetrahydrofolate. Reaction R00943. No gene is listed for this step.

## Histidine degradation, histidine => N-formiminoglutamate => glutamate (module M00045, partly present)
1) L-Histidine <=> Urocanate. L-Histidine <=> Urocanate + Ammonia (R01168, EC 4.3.1.3). Catalysed by histidine ammonia-lyase: CP971_08040, hutH (CP971_20460).
2) Urocanate <=> 4-Imidazolone-5-propanoate. 4-Imidazolone-5-propanoate <=> Urocanate + H2O (R02914, EC 4.2.1.49). Catalysed by urocanate hydratase: hutU (CP971_20495).
3) 4-Imidazolone-5-propanoate <=> N-Formimino-L-glutamate. 4-Imidazolone-5-propanoate + H2O <=> N-Formimino-L-glutamate (R02288, EC 3.5.2.7). Catalysed by imidazolonepropionase: CP971_20510.
4) N-Formimino-L-glutamate <=> N-Formyl-L-glutamate. Reaction R02286. No gene is listed for this step.
5) N-Formyl-L-glutamate <=> L-Glutamate. Reaction R00525. No gene is listed for this step.

## Isoleucine biosynthesis, pyruvate => 2-oxobutanoate (module M00535, partly present)
1) Pyruvate <=> (R)-2-Methylmalate. Reaction R07399. No gene is listed for this step.
2) (R)-2-Methylmalate <=> 2-Methylmaleate. (R)-2-Methylmalate <=> 2-Methylmaleate + H2O (R03896, EC 4.2.1.35). Catalysed by 3-isopropylmalate/(R)-2-methylmalate dehydratase large subunit: leuC; 3-isopropylmalate/(R)-2-methylmalate dehydratase small subunit: leuD.
3) 2-Methylmaleate <=> D-erythro-3-Methylmalate. 2-Methylmaleate + H2O <=> D-erythro-3-Methylmalate (R03898, EC 4.2.1.35). Catalysed by 3-isopropylmalate/(R)-2-methylmalate dehydratase large subunit: leuC; 3-isopropylmalate/(R)-2-methylmalate dehydratase small subunit: leuD.
4) D-erythro-3-Methylmalate <=> 2-Oxobutanoate. 2-Oxobutanoate + CO2 + NADH + H+ <=> D-erythro-3-Methylmalate + NAD+ (R00994, EC 1.1.1.85). Catalysed by 3-isopropylmalate dehydrogenase: CP971_09900, CP971_11335.

## Thiamine salvage pathway, HMP/HET => TMP (module M00899, partly present)
1) 5-(2-Hydroxyethyl)-4-methylthiazole <=> 4-Methyl-5-(2-phosphooxyethyl)thiazole. Reaction R04448. No gene is listed for this step.
2) New starting compound: 4-Amino-5-hydroxymethyl-2-methylpyrimidine <=> 4-Amino-2-methyl-5-(phosphooxymethyl)pyrimidine. ATP + 4-Amino-5-hydroxymethyl-2-methylpyrimidine <=> ADP + 4-Amino-2-methyl-5-(phosphooxymethyl)pyrimidine (R03471, EC 2.7.1.49). Catalysed by hydroxymethylpyrimidine/phosphomethylpyrimidine kinase: thiD.
3) 4-Amino-2-methyl-5-(phosphooxymethyl)pyrimidine <=> 4-Amino-5-hydroxymethyl-2-methylpyrimidine diphosphate. Reaction R04509 (thiD), as in step 7 of module M00895.
4) 4-Amino-5-hydroxymethyl-2-methylpyrimidine diphosphate + 4-Methyl-5-(2-phosphooxyethyl)thiazole <=> Thiamin monophosphate. 4-Amino-5-hydroxymethyl-2-methylpyrimidine diphosphate + 4-Methyl-5-(2-phosphooxyethyl)thiazole <=> Diphosphate + Thiamin monophosphate (R03223, EC 2.5.1.3). Catalysed by thiamine-phosphate pyrophosphorylase: CP971_24550.

## Catecholamine biosynthesis, tyrosine => dopamine => noradrenaline => adrenaline (module M00042, partly present)
1) L-Tyrosine <=> 3,4-Dihydroxy-L-phenylalanine. L-Tyrosine + Oxygen <=> 3,4-Dihydroxy-L-phenylalanine + H2O (R00731, EC 1.14.18.1). Catalysed by tyrosinase: CP971_32975.
2) 3,4-Dihydroxy-L-phenylalanine <=> Dopamine. 3,4-Dihydroxy-L-phenylalanine <=> Dopamine + CO2 (R02080, EC 4.1.1.28). Catalysed by aromatic-L-amino-acid/L-tryptophan decarboxylase: CP971_03670, CP971_24285.
3) Dopamine <=> L-Noradrenaline. Reaction R02535. No gene is listed for this step.
4) L-Noradrenaline <=> L-Adrenaline. Reaction R02533. No gene is listed for this step.

## Assimilatory nitrate reduction, nitrate => ammonia (module M00531, partly present)
1) Nitrate <=> Nitrite. Nitrite + Acceptor + H2O <=> Nitrate + Reduced acceptor (R00798, EC 1.7.99.-). Catalysed by assimilatory nitrate reductase electron transfer subunit: CP971_32875; assimilatory nitrate reductase catalytic subunit: CP971_32870.
2) Nitrite <=> Ammonia. Ammonia + 3 NAD+ + 2 H2O <=> Nitrite + 3 NADH + 3 H+ (R00787, EC 1.7.1.15). Catalysed by nitrite reductase (NADH) large subunit: CP971_32880; nitrite reductase (NADH) small subunit: CP971_32885.

## Glycogen degradation, glycogen => glucose-6P (module M00855, partly present)
1) Starch <=> D-Glucose 1-phosphate. Starch + Orthophosphate <=> Amylose + D-Glucose 1-phosphate (R02111, EC 2.4.1.1). Catalysed by glycogen phosphorylase: CP971_11675; 4-alpha-glucanotransferase: malQ (CP971_09680).
2) D-Glucose 1-phosphate <=> D-Glucose 6-phosphate (R08639, EC 5.4.2.2). Catalysed by phosphoglucomutase: CP971_00770.

## Guanine ribonucleotide degradation, GMP => Urate (module M00959, partly present)
1) GMP <=> Guanosine. GMP + H2O <=> Guanosine + Orthophosphate (R01227, EC 3.1.3.5). Catalysed by 5'-nucleotidase: CP971_14855; 5'-nucleotidase: CP971_21555.
2) Guanosine <=> Guanine. Guanosine + Orthophosphate <=> Guanine + alpha-D-Ribose 1-phosphate (R02147, EC 2.4.2.1). Catalysed by purine-nucleoside phosphorylase: CP971_20385; purine-nucleoside/S-methyl-5'-thioadenosine phosphorylase / adenosine deaminase: pgeF.
3) Guanine <=> Xanthine. Reaction R01676. No gene is listed for this step.
4) Xanthine <=> Urate. Reaction R02103 or R02107. No gene is listed for this step.

## dTDP-6-deoxy-L-Tal biosynthesis, Glc-1P => dTDP-6-deoxy-L-Tal (module M01022, partly present)
1) D-Glucose 1-phosphate <=> dTDP-glucose. Reaction R02328. No gene is listed for this step.
2) dTDP-glucose <=> dTDP-4-oxo-6-deoxy-D-glucose. dTDP-glucose <=> dTDP-4-oxo-6-deoxy-D-glucose + H2O (R06513, EC 4.2.1.46). Catalysed by dTDP-glucose 4,6-dehydratase: rfbB (CP971_05425).
3) dTDP-4-oxo-6-deoxy-D-glucose <=> dTDP-4-dehydro-beta-L-rhamnose (R06514, EC 5.1.3.13). Catalysed by dTDP-4-dehydrorhamnose 3,5-epimerase: CP971_03215.
4) dTDP-4-dehydro-beta-L-rhamnose <=> dTDP-6-deoxy-beta-L-talose. Reaction R10190 or R02776. No gene is listed for this step.

## Further reactions
  Acetoacetyl-[acp] <=> (3R)-3-Hydroxybutanoyl-[acyl-carrier protein]. (3R)-3-Hydroxybutanoyl-[acyl-carrier protein] + NADP+ <=> Acetoacetyl-[acp] + NADPH + H+ (R04533, EC 1.1.1.100). Catalysed by 3-oxoacyl-[acyl-carrier protein] reductase: CP971_02640, CP971_03745, CP971_05095, CP971_05620, CP971_08050, fabG (CP971_08725), CP971_08800, CP971_15165, CP971_15650, CP971_26820.
  Butyryl-[acp] + Malonyl-[acyl-carrier protein] <=> 3-Oxohexanoyl-[acp]. Butyryl-[acp] + Malonyl-[acyl-carrier protein] <=> 3-Oxohexanoyl-[acp] + CO2 + Acyl-carrier protein (R04952, EC 2.3.1.179). Catalysed by 3-oxoacyl-[acyl-carrier-protein] synthase II: CP971_15640, CP971_15645, fabF.
  3-Oxohexanoyl-[acp] <=> (3R)-3-Hydroxyhexanoyl-[acyl-carrier protein]. (3R)-3-Hydroxyhexanoyl-[acyl-carrier protein] + NADP+ <=> 3-Oxohexanoyl-[acp] + NADPH + H+ (R04953, EC 1.1.1.100). Catalysed by 3-oxoacyl-[acyl-carrier protein] reductase: CP971_02640, CP971_03745, CP971_05095, CP971_05620, CP971_08050, fabG, CP971_08800, CP971_15165, CP971_15650, CP971_26820.
  Hexanoyl-[acp] + Malonyl-[acyl-carrier protein] <=> 3-Oxooctanoyl-[acp]. Hexanoyl-[acp] + Malonyl-[acyl-carrier protein] <=> 3-Oxooctanoyl-[acp] + CO2 + Acyl-carrier protein (R04957, EC 2.3.1.179). Catalysed by 3-oxoacyl-[acyl-carrier-protein] synthase II: CP971_15640, CP971_15645, fabF.
  3-Oxooctanoyl-[acp] <=> (3R)-3-Hydroxyoctanoyl-[acyl-carrier protein]. (3R)-3-Hydroxyoctanoyl-[acyl-carrier protein] + NADP+ <=> 3-Oxooctanoyl-[acp] + NADPH + H+ (R04536, EC 1.1.1.100). Catalysed by 3-oxoacyl-[acyl-carrier protein] reductase: CP971_02640, CP971_03745, CP971_05095, CP971_05620, CP971_08050, fabG, CP971_08800, CP971_15165, CP971_15650, CP971_26820.
  Octanoyl-[acp] + Malonyl-[acyl-carrier protein] <=> 3-Oxodecanoyl-[acp]. Octanoyl-[acp] + Malonyl-[acyl-carrier protein] <=> 3-Oxodecanoyl-[acp] + CO2 + Acyl-carrier protein (R04960, EC 2.3.1.179). Catalysed by 3-oxoacyl-[acyl-carrier-protein] synthase II: CP971_15640, CP971_15645, fabF.
  3-Oxodecanoyl-[acp] <=> (3R)-3-Hydroxydecanoyl-[acyl-carrier protein]. (3R)-3-Hydroxydecanoyl-[acyl-carrier protein] + NADP+ <=> 3-Oxodecanoyl-[acp] + NADPH (R04534, EC 1.1.1.100). Catalysed by 3-oxoacyl-[acyl-carrier protein] reductase: CP971_02640, CP971_03745, CP971_05095, CP971_05620, CP971_08050, fabG, CP971_08800, CP971_15165, CP971_15650, CP971_26820.
  Decanoyl-[acp] + Malonyl-[acyl-carrier protein] <=> 3-Oxododecanoyl-[acp]. Decanoyl-[acp] + Malonyl-[acyl-carrier protein] <=> 3-Oxododecanoyl-[acp] + CO2 + Acyl-carrier protein (R04963, EC 2.3.1.179). Catalysed by 3-oxoacyl-[acyl-carrier-protein] synthase II: CP971_15640, CP971_15645, fabF.
  3-Oxododecanoyl-[acp] <=> (3R)-3-Hydroxydodecanoyl-[acyl-carrier protein]. (3R)-3-Hydroxydodecanoyl-[acyl-carrier protein] + NADP+ <=> 3-Oxododecanoyl-[acp] + NADPH + H+ (R04964, EC 1.1.1.100). Catalysed by 3-oxoacyl-[acyl-carrier protein] reductase: CP971_02640, CP971_03745, CP971_05095, CP971_05620, CP971_08050, fabG, CP971_08800, CP971_15165, CP971_15650, CP971_26820.
  Dodecanoyl-[acyl-carrier protein] + Malonyl-[acyl-carrier protein] <=> 3-Oxotetradecanoyl-[acp]. Dodecanoyl-[acyl-carrier protein] + Malonyl-[acyl-carrier protein] <=> 3-Oxotetradecanoyl-[acp] + CO2 + Acyl-carrier protein (R04726, EC 2.3.1.179). Catalysed by 3-oxoacyl-[acyl-carrier-protein] synthase II: CP971_15640, CP971_15645, fabF.
  3-Oxotetradecanoyl-[acp] <=> (3R)-3-Hydroxytetradecanoyl-[acyl-carrier protein]. (3R)-3-Hydroxytetradecanoyl-[acyl-carrier protein] + NADP+ <=> 3-Oxotetradecanoyl-[acp] + NADPH + H+ (R04566, EC 1.1.1.100). Catalysed by 3-oxoacyl-[acyl-carrier protein] reductase: CP971_02640, CP971_03745, CP971_05095, CP971_05620, CP971_08050, fabG, CP971_08800, CP971_15165, CP971_15650, CP971_26820.
  Tetradecanoyl-[acp] + Malonyl-[acyl-carrier protein] <=> 3-Oxohexadecanoyl-[acp]. Tetradecanoyl-[acp] + Malonyl-[acyl-carrier protein] <=> 3-Oxohexadecanoyl-[acp] + CO2 + Acyl-carrier protein (R04968, EC 2.3.1.179). Catalysed by 3-oxoacyl-[acyl-carrier-protein] synthase II: CP971_15640, CP971_15645, fabF.
  3-Oxohexadecanoyl-[acp] <=> (3R)-3-Hydroxypalmitoyl-[acyl-carrier protein]. (3R)-3-Hydroxypalmitoyl-[acyl-carrier protein] + NADP+ <=> 3-Oxohexadecanoyl-[acp] + NADPH + H+ (R04543, EC 1.1.1.100). Catalysed by 3-oxoacyl-[acyl-carrier protein] reductase: CP971_02640, CP971_03745, CP971_05095, CP971_05620, CP971_08050, fabG, CP971_08800, CP971_15165, CP971_15650, CP971_26820.
  (25R)-3alpha,7alpha,12alpha-Trihydroxy-5beta-cholestan-26-oyl-CoA <=> (25S)-3alpha,7alpha,12alpha-Trihydroxy-5beta-cholestan-26-oyl-CoA (R08734, EC 5.1.99.4). Catalysed by alpha-methylacyl-CoA racemase: CP971_25975.
  (25R)-3alpha,7alpha-Dihydroxy-5beta-cholestanoyl-CoA <=> (25S)-3alpha,7alpha-Dihydroxy-5beta-cholestanoyl-CoA (R08739, EC 5.1.99.4). Catalysed by alpha-methylacyl-CoA racemase: CP971_25975.
  3-Oxopropanoate <=> 3-Hydroxypropanoate. 3-Hydroxypropanoate + NADP+ <=> 3-Oxopropanoate + NADPH + H+ (R09289, EC 1.1.1.-). Catalysed by 3-hydroxypropanoate dehydrogenase: CP971_13055.
  3-Hydroxypropionyl-CoA <=> Propenoyl-CoA. 3-Hydroxypropionyl-CoA <=> Propenoyl-CoA + H2O (R03045, EC 4.2.1.17). Catalysed by enoyl-CoA hydratase: CP971_06685; 3-hydroxyacyl-CoA dehydrogenase / enoyl-CoA hydratase / 3-hydroxybutyryl-CoA epimerase: CP971_25990.
  Long-chain trans-2-enoyl-[acyl-carrier protein] => Long-chain acyl-[acyl-carrier protein]. Long-chain acyl-[acyl-carrier protein] + NAD+ <=> Long-chain trans-2-enoyl-[acyl-carrier protein] + NADH + H+ (R13261, EC 1.3.1.118). Catalysed by meromycolic acid enoyl-[acyl-carrier protein] reductase: fabI (CP971_08720).
  Very-long-chain trans-2-enoyl-[acyl-carrier protein] => Very-long-chain acyl-[acyl-carrier protein]. Very-long-chain acyl-[acyl-carrier protein] + NAD+ <=> Very-long-chain trans-2-enoyl-[acyl-carrier protein] + NADH + H+ (R13265, EC 1.3.1.118). Catalysed by meromycolic acid enoyl-[acyl-carrier protein] reductase: fabI.
  Ultra-long-chain mono-unsaturated trans-2-enoyl-[acyl-carrier protein] <=> Ultra-long-chain mono-unsaturated acyl-[acyl-carrier protein]. Ultra-long-chain mono-unsaturated acyl-[acyl-carrier protein] + NAD+ <=> Ultra-long-chain mono-unsaturated trans-2-enoyl-[acyl-carrier protein] + NADH + H+ (R13269, EC 1.3.1.118). Catalysed by meromycolic acid enoyl-[acyl-carrier protein] reductase: fabI.
  Ultra-long-chain di-unsaturated trans-2-enoyl-[acyl-carrier protein] <=> Ultra-long-chain di-unsaturated acyl-[acyl-carrier protein]. Ultra-long-chain di-unsaturated acyl-[acyl-carrier protein] + NAD+ <=> Ultra-long-chain di-unsaturated trans-2-enoyl-[acyl-carrier protein] + NADH + H+ (R13273, EC 1.3.1.118). Catalysed by meromycolic acid enoyl-[acyl-carrier protein] reductase: fabI.
  2-Hydroxymuconate <=> gamma-Oxalocrotonate (R03966, EC 5.3.2.6). Catalysed by 4-oxalocrotonate tautomerase: CP971_09965.
  Acetaldehyde <=> Acetyl-CoA. Acetaldehyde + CoA + NAD+ <=> Acetyl-CoA + NADH + H+ (R00228, EC 1.2.1.10). Catalysed by acetaldehyde dehydrogenase / alcohol dehydrogenase: CP971_01255.
  2-Hydroxy-5-methyl-cis,cis-muconate <=> 2-Oxo-5-methyl-cis-muconate (R05389, EC 5.3.2.6). Catalysed by 4-oxalocrotonate tautomerase: CP971_09965.
  3-Oxo-OPC8-CoA <=> OPC6-CoA. OPC6-CoA + Acetyl-CoA <=> CoA + 3-Oxo-OPC8-CoA (R07891, EC 2.3.1.16). Catalysed by acetyl-CoA acyltransferase: CP971_09640.
  3-Oxo-OPC6-CoA <=> OPC4-CoA. OPC4-CoA + Acetyl-CoA <=> CoA + 3-Oxo-OPC6-CoA (R07895, EC 2.3.1.16). Catalysed by acetyl-CoA acyltransferase: CP971_09640.
  3-Oxo-OPC4-CoA <=> (+)-7-Isojasmonic acid CoA. (+)-7-Isojasmonic acid CoA + Acetyl-CoA <=> CoA + 3-Oxo-OPC4-CoA (R07899, EC 2.3.1.16). Catalysed by acetyl-CoA acyltransferase: CP971_09640.
  (2S)-Ethylmalonyl-CoA <=> (2R)-Ethylmalonyl-CoA (R09979, EC 5.1.99.1). Catalysed by methylmalonyl-CoA/ethylmalonyl-CoA epimerase: mce.
  (2R)-Ethylmalonyl-CoA <=> (2S)-Methylsuccinyl-CoA (R09292, EC 5.4.99.63). Catalysed by ethylmalonyl-CoA mutase: CP971_08935.
  2-Oxoglutarate <=> L-Glutamate. L-Glutamate + NADP+ + H2O <=> 2-Oxoglutarate + Ammonia + NADPH + H+ (R00248, EC 1.4.1.13, 1.4.1.4). Catalysed by glutamate dehydrogenase (NADP+): CP971_05335; glutamate synthase (NADPH) large chain: CP971_24965; glutamate synthase (NADPH) small chain: CP971_24970, CP971_31330.
  D-Erythrose 4-phosphate + Glycerone phosphate <=> Sedoheptulose 1,7-bisphosphate. Sedoheptulose 1,7-bisphosphate <=> Glycerone phosphate + D-Erythrose 4-phosphate (R01829, EC 4.1.2.13). Catalysed by fructose-bisphosphate aldolase, class II: CP971_03030, CP971_16865.
  S-Adenosylmethioninamine <=> 5'-Methylthioadenosine. S-Adenosylmethioninamine + Putrescine <=> 5'-Methylthioadenosine + Spermidine (R01920, EC 2.5.1.16). Catalysed by spermidine synthase: CP971_16885.
  5'-Methylthioadenosine <=> 5-Methylthio-D-ribose. 5'-Methylthioadenosine + H2O <=> Adenine + 5-Methylthio-D-ribose (R01401, EC 3.2.2.9). Catalysed by adenosylhomocysteine nucleosidase: CP971_10025.
  5'-Methylthioadenosine <=> S-Methyl-5-thio-D-ribose 1-phosphate. 5'-Methylthioadenosine + Orthophosphate <=> Adenine + S-Methyl-5-thio-D-ribose 1-phosphate (R01402, EC 2.4.2.28). Catalysed by 5'-methylthioadenosine phosphorylase: CP971_28020, CP971_30045; purine-nucleoside/S-methyl-5'-thioadenosine phosphorylase / adenosine deaminase: pgeF.
  Geranylgeranyl diphosphate <=> Prephytoene diphosphate. 2 Geranylgeranyl diphosphate <=> Diphosphate + Prephytoene diphosphate (R02065, EC 2.5.1.32). Catalysed by 15-cis-phytoene synthase: hpnD (CP971_05150).
  Prephytoene diphosphate <=> 15-cis-Phytoene. Prephytoene diphosphate <=> Diphosphate + 15-cis-Phytoene (R04218, EC 2.5.1.32). Catalysed by 15-cis-phytoene synthase: hpnD.
  trans-Anhydromevalonate 5-phosphate <=> Isopentenyl phosphate. trans-Anhydromevalonate 5-phosphate <=> Isopentenyl phosphate + CO2 (R12895, EC 4.1.1.126). Catalysed by flavin prenyltransferase: CP971_19210.
  Chorismate <=> 2-Amino-2-deoxyisochorismate. 2-Amino-2-deoxyisochorismate + L-Glutamate <=> Chorismate + L-Glutamine (R08956, EC 2.6.1.86). Catalysed by 2-amino-4-deoxychorismate synthase: CP971_17415, CP971_24495.
  2-Amino-2-deoxyisochorismate <=> (5S,6S)-6-Amino-5-hydroxycyclohexa-1,3-diene-1-carboxylate. 2-Amino-2-deoxyisochorismate + H2O <=> (5S,6S)-6-Amino-5-hydroxycyclohexa-1,3-diene-1-carboxylate + Pyruvate (R11463, EC 3.3.2.15). Catalysed by trans-2,3-dihydro-3-hydroxyanthranilic acid synthase: CP971_17430.
  Dolichyl phosphate D-mannose + [Protein]-L-serine <=> (Man)1 (Ser/Thr)1. Dolichyl phosphate D-mannose + [Protein]-L-serine <=> Dolichyl phosphate + G13027 (R07620, EC 2.4.1.109). Catalysed by dolichyl-phosphate-mannose-protein mannosyltransferase: CP971_13630, CP971_23640.
  5-Aminopentanoate <=> 5-Oxopentanoate. 5-Aminopentanoate + 2-Oxoglutarate <=> 5-Oxopentanoate + L-Glutamate (R02274, EC 2.6.1.48). Catalysed by 4-aminobutyrate aminotransferase / (S)-3-amino-2-methylpropionate transaminase / 5-aminovalerate transaminase: gabT.
  5-Oxopentanoate <=> Glutarate. 5-Oxopentanoate + NAD+ + H2O <=> Glutarate + NADH + H+ (R02401, EC 1.2.1.20). Catalysed by succinate-semialdehyde dehydrogenase / glutarate-semialdehyde dehydrogenase: CP971_20015, CP971_28820.
  (S)-2-Hydroxyglutarate <=> 2-Oxoglutarate. (S)-2-Hydroxyglutarate + Quinone <=> 2-Oxoglutarate + Hydroquinone (R12217, EC 1.1.5.13). Catalysed by (S)-2-hydroxyglutarate dehydrogenase: CP971_15030.
  Glutaryl-CoA <=> Crotonoyl-CoA. Glutaryl-CoA + Electron-transferring flavoprotein <=> Crotonoyl-CoA + Reduced electron-transferring flavoprotein + CO2 (R02488, EC 1.3.8.6). Catalysed by glutaryl-CoA dehydrogenase: CP971_02455, CP971_06590.
  (1R,6R)-6-Hydroxy-2-succinylcyclohexa-2,4-diene-1-carboxylate <=> 2-Succinylbenzoate. 2-Succinylbenzoate + H2O <=> (1R,6R)-6-Hydroxy-2-succinylcyclohexa-2,4-diene-1-carboxylate (R04031, EC 4.2.1.113). Catalysed by o-succinylbenzoate synthase: menC (CP971_27685).
  L-Lysine <=> D-Lysine (R00460, EC 5.1.1.10). Catalysed by amino-acid racemase: CP971_25690.
  Hydroxypyruvate <=> D-Glycerate. D-Glycerate + NAD+ <=> Hydroxypyruvate + NADH + H+ (R01388, EC 1.1.1.26). Catalysed by glyoxylate reductase: CP971_14195.
  D-Glycerate <=> 2-Phospho-D-glycerate. D-Glycerate + ATP <=> 2-Phospho-D-glycerate + ADP (R08572, EC 2.7.1.165). Catalysed by glycerate 2-kinase: CP971_05885.
  N6-(L-1,3-Dicarboxypropyl)-L-lysine <=> L-Lysine. N6-(L-1,3-Dicarboxypropyl)-L-lysine + NAD+ + H2O <=> L-Lysine + 2-Oxoglutarate + NADH + H+ (R00715, EC 1.5.1.7). Catalysed by saccharopine dehydrogenase (NAD+, L-lysine forming): CP971_29815.
  2-Phosphoglycolate <=> Glycolate. 2-Phosphoglycolate + H2O <=> Glycolate + Orthophosphate (R01334, EC 3.1.3.18). Catalysed by phosphoglycolate phosphatase: CP971_14415, CP971_28240.
  Glycolate + Oxygen <=> Glyoxylate + Hydrogen peroxide (R00475, EC 1.1.3.15). Catalysed by glycolate dehydrogenase FAD-linked subunit: CP971_17135.
  Malonyl-[acp] methyl ester <=> 3-Ketoglutaryl-[acp] methyl ester. Malonyl-[acp] methyl ester + Malonyl-[acyl-carrier protein] <=> 3-Ketoglutaryl-[acp] methyl ester + CO2 + Acyl-carrier protein (R10115, EC 2.3.1.179). Catalysed by 3-oxoacyl-[acyl-carrier-protein] synthase II: CP971_15640, CP971_15645, fabF.
  3-Ketoglutaryl-[acp] methyl ester <=> 3-Hydroxyglutaryl-[acp] methyl ester. 3-Ketoglutaryl-[acp] methyl ester + NADPH + H+ <=> 3-Hydroxyglutaryl-[acp] methyl ester + NADP+ (R10116, EC 1.1.1.100). Catalysed by 3-oxoacyl-[acyl-carrier protein] reductase: CP971_02640, CP971_03745, CP971_05095, CP971_05620, CP971_08050, fabG, CP971_08800, CP971_15165, CP971_15650, CP971_26820.
  Glutaryl-[acp] methyl ester <=> 3-Ketopimeloyl-[acp] methyl ester. Glutaryl-[acp] methyl ester + Malonyl-[acyl-carrier protein] <=> 3-Ketopimeloyl-[acp] methyl ester + CO2 + Acyl-carrier protein (R10119, EC 2.3.1.179). Catalysed by 3-oxoacyl-[acyl-carrier-protein] synthase II: CP971_15640, CP971_15645, fabF.
  3-Ketopimeloyl-[acp] methyl ester <=> 3-Hydroxypimeloyl-[acp] methyl ester. 3-Ketopimeloyl-[acp] methyl ester + NADPH + H+ <=> 3-Hydroxypimeloyl-[acp] methyl ester + NADP+ (R10120, EC 1.1.1.100). Catalysed by 3-oxoacyl-[acyl-carrier protein] reductase: CP971_02640, CP971_03745, CP971_05095, CP971_05620, CP971_08050, fabG, CP971_08800, CP971_15165, CP971_15650, CP971_26820.
  Demethylmenaquinol <=> Menaquinol. Demethylmenaquinol + S-Adenosyl-L-methionine <=> Menaquinol + S-Adenosyl-L-homocysteine (R09736, EC 2.1.1.163). Catalysed by demethylmenaquinone methyltransferase / 2-methoxy-6-polyprenyl-1,4-benzoquinol methylase: CP971_14055.
  4-Hydroxybenzoate + all-trans-Polyprenyl diphosphate <=> 4-Hydroxy-3-polyprenylbenzoate. all-trans-Polyprenyl diphosphate + 4-Hydroxybenzoate <=> 4-Hydroxy-3-polyprenylbenzoate + Diphosphate (R05000, EC 2.5.1.39). Catalysed by 4-hydroxybenzoate polyprenyltransferase: CP971_19165.
  4-Hydroxy-3-polyprenylbenzoate <=> 2-Polyprenylphenol. 2-Polyprenylphenol + CO2 <=> 4-Hydroxy-3-polyprenylbenzoate (R04985, EC 4.1.1.98). Catalysed by 4-hydroxy-3-polyprenylbenzoate decarboxylase: CP971_19160; flavin prenyltransferase: CP971_19210.
  2-Methoxy-6-all-trans-polyprenyl-1,4-benzoquinol <=> 5-Methoxy-2-methyl-3-(all-trans-polyprenyl)benzene-1,4-diol. S-Adenosyl-L-methionine + 2-Methoxy-6-all-trans-polyprenyl-1,4-benzoquinol <=> S-Adenosyl-L-homocysteine + 5-Methoxy-2-methyl-3-(all-trans-polyprenyl)benzene-1,4-diol (R09737, EC 2.1.1.201). Catalysed by demethylmenaquinone methyltransferase / 2-methoxy-6-polyprenyl-1,4-benzoquinol methylase: CP971_14055.
  UDP-glucose <=> UDP-glucuronate. UDP-glucose + H2O + 2 NAD+ <=> UDP-glucuronate + 2 NADH + 2 H+ (R00286, EC 1.1.1.22). Catalysed by UDPglucose 6-dehydrogenase: CP971_20620.
  D-Xylulose <=> D-Xylulose 5-phosphate. ATP + D-Xylulose <=> ADP + D-Xylulose 5-phosphate (R01639, EC 2.7.1.17). Catalysed by xylulokinase: CP971_23125.
  trans-Cinnamate <=> cis-3-(3-Carboxyethenyl)-3,5-cyclohexadiene-1,2-diol. trans-Cinnamate + Oxygen + NADH + H+ <=> cis-3-(3-Carboxyethenyl)-3,5-cyclohexadiene-1,2-diol + NAD+ (R06783, EC 1.14.12.19). Catalysed by 3-phenylpropionate/trans-cinnamate dioxygenase ferredoxin reductase component: CP971_02415, CP971_24540; 3-phenylpropionate/trans-cinnamate dioxygenase ferredoxin component: CP971_09330.
  Tetracycline <=> Chlortetracycline. Tetracycline + FADH2 + Cl- + Oxygen + H+ <=> Chlortetracycline + FAD + 2 H2O (R11478, EC 1.14.19.49). Catalysed by tetracycline 7-halogenase / FADH2 O2-dependent halogenase: CP971_23950.
  (Z)-But-2-ene-1,2,3-tricarboxylate <=> (2S,3R)-3-Hydroxybutane-1,2,3-tricarboxylate. (2S,3R)-3-Hydroxybutane-1,2,3-tricarboxylate <=> (Z)-But-2-ene-1,2,3-tricarboxylate + H2O (R04425, EC 4.2.1.99). Catalysed by aconitate hydratase A / 2-methylisocitrate dehydratase: acnA.
  Isopenicillin N <=> Penicillin N (R04147, EC 5.1.1.17). Catalysed by isopenicillin-N epimerase: CP971_26680.
  Oxaloacetate <=> L-Aspartate. L-Aspartate + 2-Oxoglutarate <=> Oxaloacetate + L-Glutamate (R00355, EC 2.6.1.1). Catalysed by aspartate aminotransferase: CP971_19445.
  Pyruvate <=> L-Alanine. L-Alanine + 2-Oxoglutarate <=> Pyruvate + L-Glutamate (R00258, EC 2.6.1.2). Catalysed by alanine-synthesizing transaminase: CP971_13190, CP971_25735.
  trans,trans-Farnesyl diphosphate <=> Pentalenene. trans,trans-Farnesyl diphosphate <=> Pentalenene + Diphosphate (R02305, EC 4.2.3.7). Catalysed by pentalenene synthase: CP971_04990.
  Anthraniloyl-CoA <=> 2-Methylquinolin-4-ol. Anthraniloyl-CoA + 2 Malonyl-CoA <=> 2-Methylquinolin-4-ol + 3 CO2 + 3 CoA (R12049, EC 2.3.1.-). Catalysed by acyl carrier protein: CP971_08065, CP971_15635, CP971_23205, CP971_30025.
  Indoleglycerol phosphate <=> Indole. Indoleglycerol phosphate <=> Indole + D-Glyceraldehyde 3-phosphate (R02340, EC 4.2.1.20). Catalysed by tryptophan synthase alpha chain: CP971_24935; tryptophan synthase beta chain: trpB.
  Acetate <=> Acetyl-CoA. ATP + Acetate + CoA <=> AMP + Diphosphate + Acetyl-CoA (R00235, EC 6.2.1.1). Catalysed by acetyl-CoA synthetase: acs (CP971_17875).
  L-Gulonate <=> L-Gulono-1,4-lactone. L-Gulono-1,4-lactone + H2O <=> L-Gulonate (R02933, EC 3.1.1.17). Catalysed by gluconolactonase: CP971_33135.
  5,10-Methylenetetrahydrofolate <=> 5-Methyltetrahydrofolate. 5-Methyltetrahydrofolate + NAD+ <=> 5,10-Methylenetetrahydrofolate + NADH + H+ (R07168, EC 1.5.1.54). Catalysed by methylenetetrahydrofolate reductase (NADH): metF (CP971_24560).
  2-Oxo-3-hydroxy-4-phosphobutanoate <=> O-Phospho-4-hydroxy-L-threonine. O-Phospho-4-hydroxy-L-threonine + 2-Oxoglutarate <=> 2-Oxo-3-hydroxy-4-phosphobutanoate + L-Glutamate (R05085, EC 2.6.1.52). Catalysed by phosphoserine aminotransferase: CP971_14310.
  Pyridoxine phosphate <=> Pyridoxal phosphate. Pyridoxine phosphate + Oxygen <=> Hydrogen peroxide + Pyridoxal phosphate (R00278, EC 1.4.3.5). Catalysed by pyridoxamine 5'-phosphate oxidase: pdxH (CP971_14300), CP971_17145.
  L-4-Hydroxyphenylglycine + L-Arginine + L-Serine <=> Nocardicin G. 5 ATP + 3 L-4-Hydroxyphenylglycine + L-Arginine + L-Serine + H2O <=> 5 AMP + 5 Diphosphate + Nocardicin G + L-4-Hydroxyphenylglycyl-L-arginine (R10880). Catalysed by MbtH protein: CP971_02340, CP971_08295, CP971_11430, CP971_15630, CP971_29500, CP971_29690.
